AGORA2 Acinetobacter baumannii AB 1594 8: Purine synthesis
Organism: Acinetobacter baumannii AB 1594 8
12 reactions and 12 genes.

1. adenylsuccinate lyase (ADSL1r), EC 4.3.2.2
   N6-(1,2-Dicarboxyethyl)-AMP <-> AMP + Fumarate  (cytosol)
   Genes: B743_RS0104895

2. adenylosuccinate lyase (ADSL2r), EC 4.3.2.2
   (S)-2-[5-Amino-1-(5-phospho-D-ribosyl)imidazole-4-carboxamido]succinate <-> 5-Amino-1-(5-Phospho-D-ribosyl)imidazole-4-carboxamide + Fumarate  (cytosol)
   Genes: B743_RS0104895

3. Phosphoribosylaminoimidazolecarboxamide Formyltransferase (AICART), EC 2.1.2.3
   10-Formyltetrahydrofolate + 5-Amino-1-(5-Phospho-D-ribosyl)imidazole-4-carboxamide <-> 5-Formamido-1-(5-phospho-D-ribosyl)imidazole-4-carboxamide + 5,6,7,8-Tetrahydrofolate  (cytosol)
   Genes: 1221247.3.3005_12.peg

4. IMP Cyclohydrolase (IMPC), EC 2.1.2.3, 3.5.4.10
   Water + IMP <-> 5-Formamido-1-(5-phospho-D-ribosyl)imidazole-4-carboxamide  (cytosol)
   Genes: 1221247.3.3005_12.peg

5. Glutamine Phosphoribosyldiphosphate Amidotransferase (GLUPRT), EC 2.4.2.14
   L-glutamine + Water + 5-Phospho-alpha-D-ribose 1-diphosphate -> L-glutamate + Diphosphate + 5-Phospho-beta-D-ribosylamine  (cytosol)
   Genes: 1221247.3.1476.peg

6. phosphoribosylglycinamide synthetase (PRAGS), EC 6.3.4.13
   ATP + Glycine + 5-Phospho-beta-D-ribosylamine -> ADP + N1-(5-Phospho-D-ribosyl)glycinamide + proton + hydrogenphosphate  (cytosol)
   Genes: 1221247.3.3615.peg

7. phosphoribosylglycinamide formyltransferase, irreversible (GARFTi), EC 2.1.2.2
   10-Formyltetrahydrofolate + N1-(5-Phospho-D-ribosyl)glycinamide -> N2-Formyl-N1-(5-phospho-D-ribosyl)glycinamide + proton + 5,6,7,8-Tetrahydrofolate  (cytosol)
   Genes: 1221247.3.130_3.peg or 1221247.3.2371_4.peg

8. Phosphoribosylformylglycinamidine Synthase (PRFGS), EC 6.3.5.3
   ATP + N2-Formyl-N1-(5-phospho-D-ribosyl)glycinamide + L-glutamine + Water -> ADP + 2-(Formamido)-N1-(5-phospho-D-ribosyl)acetamidine + L-glutamate + proton + hydrogenphosphate  (cytosol)
   Genes: 1221247.3.108_5_6.peg or 1221247.3.108_5_6.peg

9. phosphoribosylaminoimidazole synthase (PRAIS), EC 6.3.3.1
   ATP + 2-(Formamido)-N1-(5-phospho-D-ribosyl)acetamidine -> ADP + 5-amino-1-(5-phospho-D-ribosyl)imidazole + 2 proton + hydrogenphosphate  (cytosol)
   Genes: 1221247.3.129_8.peg

10. Phosphoribosylaminoimidazole carboxylase (AIRC4), EC 4.1.1.21
   5-amino-1-(5-phospho-D-ribosyl)imidazole + ATP + Bicarbonate -> 5-amino-1-(5-phospho-D-ribosyl)imidazole-4-carboxylate + ADP + proton + hydrogenphosphate  (cytosol)
   Genes: 1221247.3.3027_9.peg or 1221247.3.3028_22.peg

11. phosphoribosylaminoimidazolesuccinocarboxamide synthase (PRASCSi), EC 6.3.2.6
   5-amino-1-(5-phospho-D-ribosyl)imidazole-4-carboxylate + L-aspartate + ATP -> (S)-2-[5-Amino-1-(5-phospho-D-ribosyl)imidazole-4-carboxamido]succinate + ADP + proton + hydrogenphosphate  (cytosol)
   Genes: 1221247.3.2596_10.peg

12. GAR transformylase-T (GART), EC 2.1.2.-
   ATP + Formate + N1-(5-Phospho-D-ribosyl)glycinamide -> ADP + N2-Formyl-N1-(5-phospho-D-ribosyl)glycinamide + proton + hydrogenphosphate  (cytosol)
   Genes: B743_RS0112575